De Novo Triacylglycerol Biosynthesis TG(16:0/18:1(11Z)/18:3(6Z,9Z,12Z)) (SMP0089212, PW090232)

Organism: Rattus norvegicus
Category: Metabolic

Description:
A triglyceride (TG, triacylglycerol, TAG, or triacylglyceride) is an ester derived from glycerol and three fatty acids. Triglycerides are the main constituents of body fat in humans and other animals, as well as vegetable fat. They are also present in the blood to enable the bidirectional transference of adipose fat and blood glucose from the liver, and are a major component of human skin oils (Wikipedia). De novo biosynthesis of triglycerides is also known as the phosphatidic acid pathway, and it is mainly associated with the liver and adipose tissue. All membrane-localized enzymes are coloured dark green in the image. First, dihydroxyacetone phosphate (or glycerone phosphate) from glycolysis is used by the cytosolic enzyme glycerol-3-phosphate dehydrogenase [NAD(+)] to synthesize sn-glycerol 3-phosphate. Second, the mitochondrial outer membrane enzyme glycerol-3-phosphate acyltransferase esterifies an acyl-group to the sn-1 position of sn-glycerol 3-phosphate to form 1-acyl-sn-glycerol 3-phosphate (lysophosphatidic acid or LPA). The next three steps are localized to the endoplasmic reticulum membrane. The enzyme 1-acyl-sn-glycerol-3-phosphate acyltransferase converts LPA into phosphatidic acid (1,2-diacyl-sn-glycerol 3-phosphate) by esterifying an acyl-group to the sn-2 position of the glycerol backbone. Next, magnesium-dependent phosphatidate phosphatase catalyzes the conversion of phosphatidic acid into diacylglycerol. Last, the enzyme diacylglycerol O-acyltransferase synthesizes triacylglycerol from diacylglycerol and a fatty acyl-CoA.

Reactions:
1. NADH + Dihydroxyacetone phosphate + Hydrogen Ion => NAD + Glycerol 3-phosphate; enzyme: Glycerol-3-phosphate dehydrogenase [NAD(+)], cytoplasmic (Gpd1l)
2. Palmityl-CoA + Glycerol 3-phosphate => Coenzyme A + LPA(16:0/0:0); enzyme: Glycerol-3-phosphate acyltransferase 2, mitochondrial (Gpat2)
3. Transport: LPA(16:0/0:0) [Mitochondrial Outer Membrane] => LPA(16:0/0:0) [Endoplasmic Reticulum Membrane]
4. LPA(16:0/0:0) + cis-Vaccenoyl-CoA => Coenzyme A + PA(16:0/18:1(11Z)); enzyme: 1-acylglycerol-3-phosphate O-acyltransferase 1
5. Water + PA(16:0/18:1(11Z)) => DG(16:0/18:1(11Z)/0:0) + Phosphate; enzyme: Lipin 2
6. DG(16:0/18:1(11Z)/0:0) + gamma-Linolenoyl-CoA => Coenzyme A + TG(16:0/18:1(11Z)/18:3(6Z,9Z,12Z)); enzyme: Diacylglycerol O-acyltransferase (Dgat1)

Linked pathways:
Glycolysis via Dihydroxyacetone phosphate

Proteins:
Glycerol-3-phosphate dehydrogenase [NAD(+)] (Gpd1l, D3ZAP9); Glycerol-3-phosphate acyltransferase 2, mitochondrial (Gpat2, D3ZI76); 1-acylglycerol-3-phosphate O-acyltransferase 1; Lipin 2; Diacylglycerol O-acyltransferase 1 (Dgat1, Q9ERM3)

Metabolites:
Coenzyme A; DG(16:0/18:1(11Z)/0:0); Dihydroxyacetone phosphate; Glycerol 3-phosphate; Hydrogen Ion; LPA(16:0/0:0); NAD; NADH; PA(16:0/18:1(11Z)); Palmityl-CoA; Phosphate; TG(16:0/18:1(11Z)/18:3(6Z,9Z,12Z)); Water; cis-Vaccenoyl-CoA; gamma-Linolenoyl-CoA